# Bacterial secretion system - Neisseria meningitidis FAM18 (serogroup C)
KEGG pathway nmc03070
Organism: Neisseria meningitidis FAM18 (serogroup C) (Prokaryotes > Bacteria > Betaproteobacteria > Neisseria)
The steps and any description are KEGG's general ones. This genome's genes are matched to them by orthology.
Class: Environmental Information Processing > Membrane transport

[Genes]
secA (NMC1464): preprotein translocase SecA subunit [K03070; EC 7.4.2.8]
secB (NMC0432): putative protein-export protein [K03071]
secD (NMC0550): preprotein translocase subunit SecD [K03072]
secE (NMC0117): preprotein translocase subunit SecE [K03073]
secF (NMC0551): preprotein translocase subunit SecF [K03074]
secG (NMC0333): preprotein translocase subunit SecG [K03075]
secY (NMC0152): preprotein translocase subunit SecY [K03076]
ffh (NMC1883): signal recognition particle protein [K03106; EC 3.6.5.4]
pilA (NMC0021): fused signal recognition particle receptor [K03110]
NMC0543: sec-independent protein translocase protein TatB [K03117]
tatC (NMC0542): sec-independent protein translocase protein TatC [K03118]
NMC0549: preprotein translocase subunit YajC [K03210]
NMC0316: putative integral membrane protein [K03217]
NMC1658: membrane fusion protein, hemolysin D [K11003]
NMC1342: ATP-binding cassette, subfamily B, bacterial HlyB/CyaB [K11004]
natC (NMC1657): outer membrane protein [K12340]
